One subsystem of output_orthofinder_from_UTI89 (PaulineGHG/aucomana), a genome-scale metabolic model of an organism or community that the file does not name: 5 reactions and 7 genes.

- 2 an oxidized ferredoxin [iron-sulfur] cluster + pyruvate + coenzyme A <=> acetyl-CoA + CO2 + 2 a reduced ferredoxin [iron-sulfur] cluster + H+ in the cytosol. putative electron transport protein YccM, encoded by ECIAI1_1034.
- 2 acetyl-CoA <=> coenzyme A + acetoacetyl-CoA in the cytosol. acetyl-CoA acetyltransferase, encoded by (ECIAI1_2954 and ECIAI1_1489) or (ECIAI1_4038) or (ECIAI1_2419).
- (S)-3-hydroxybutanoyl-CoA + NAD+ <=> acetoacetyl-CoA + NADH + H+ in the cytosol. putative enzyme, encoded by (ECIAI1_2418) or (ECIAI1_4039).
- butanoyl-CoA + acetyl-CoA <=> 3-oxohexanoyl-CoA + coenzyme A in the cytosol. acetyl-CoA acetyltransferase, encoded by (ECIAI1_2954 and ECIAI1_1489) or (ECIAI1_4038) or (ECIAI1_2419).
- (S)-3-hydroxyhexanoyl-CoA + NAD+ <=> 3-oxohexanoyl-CoA + NADH + H+ in the cytosol. putative enzyme, encoded by (ECIAI1_2418) or (ECIAI1_4039).

Subsystem: pyruvate fermentation to hexanol (engineered)